Ubiquinone and other terpenoid-quinone biosynthesis in Streptantibioticus cattleyicolor NRRL 8057 = DSM 46488
Subsystem of KBase model GCF_000240165.1, a genome-scale metabolic model of Streptantibioticus cattleyicolor NRRL 8057 = DSM 46488. It holds 14 reactions and 15 genes.
The model file names no subsystems; reactions are grouped by the subsystem or pathway that their identifiers have in BiGG, VMH, KEGG or MetaCyc, so a group may be only a fragment of its pathway.

reaction | equation | compartment | EC | gene rule | PMID
L-Tyrosine:2-oxoglutarate aminotransferase | 2-Oxoglutarate + L-Tyrosine <-> L-Glutamate + p-hydroxyphenylpyruvate | cytosol | 2.6.1.1, 2.6.1.5, 2.6.1.57 | (SCATT_RS15600 and SCATT_RS28815 and SCATT_RS16795 and SCATT_RS07280 and SCATT_RS27610 and SCATT_RS25910 and SCATT_RS25595 and SCATT_RS33330 and SCATT_RS26825) or (SCATT_RS14990 and SCATT_RS05420 and SCATT_RS00870) | -
4-Hydroxyphenylpyruvate:oxygen oxidoreductase (hydroxylating,decarboxylating) | O2 + p-hydroxyphenylpyruvate <-> CO2 + Homogentisate | cytosol | 1.13.11.27 | SCATT_RS09135 | -
(1R,6R)-6-hydroxy-2-succinylcyclohexa-2,4-diene-1-carboxylate hydrolyase (2-succinylbenzoate-forming) | SHCHC -> H2O + Succinylbenzoate | cytosol | 4.2.1.113 | - | -
O-Succinylbenzoate:CoA ligase (AMP-forming) | ATP + CoA + Succinylbenzoate -> PPi + AMP + H+ + Succinylbenzoyl-CoA | cytosol | 6.2.1.26 | - | -
O-Succinylbenzoyl-CoA 1,4-dihydroxy-2-naphthoate-lyase | Succinylbenzoyl-CoA -> CoA + 1-4-Dihydroxy-2-naphthoate | cytosol | 4.1.3.36 | - | -
rxn03397_c0 | S-Adenosyl-L-methionine + 2-Octaprenyl-6-methoxy-1,4-benzoquinone -> S-Adenosyl-homocysteine + H+ + 2-Octaprenyl-3-methyl-6-methoxy-1,4-benzoquinone | cytosol | 2.1.1.201 | - | -
2-Octaprenyl-3-methyl-6-methoxy-1,4-benzoquinone ,NADPH2:oxygen oxidoreductase | NADPH + O2 + H+ + 2-Octaprenyl-3-methyl-6-methoxy-1,4-benzoquinone -> H2O + NADP + 2-Octaprenyl-3-methyl-5-hydroxy-6-methoxy-1,4-benzoquinone | cytosol | 1.14.13.- | SCATT_RS30275 | -
3-demethylubiquinone-9 3-o-methyltransferase | S-Adenosyl-L-methionine + 2-Octaprenyl-3-methyl-5-hydroxy-6-methoxy-1,4-benzoquinone -> S-Adenosyl-homocysteine + H+ + Ubiquinone-8 | cytosol | 2.1.1.64 | - | -
Chorismate hydroxymutase | Chorismate -> Isochorismate | cytosol | 5.4.4.2, 5.4.99.6 | - | -
chorismate pyruvate-lyase (4-hydroxybenzoate-forming) | Chorismate -> Pyruvate + 4-Hydroxybenzoate | cytosol | 4.1.3.40 | - | -
all-trans-octaprenyl-diphosphate:4-hydroxybenzoate 3-octaprenyltransferase | 4-Hydroxybenzoate + Farnesylfarnesylgeraniol -> PPi + H+ + 3-Octaprenyl-4-hydroxybenzoate | cytosol | 2.5.1.-, 2.5.1.39 | - | -
3-octaprenyl-4-hydroxybenzoate carboxy-lyase | H+ + 3-Octaprenyl-4-hydroxybenzoate -> CO2 + 2-Octaprenylphenol | cytosol | 4.1.1.- | - | -
rxn03394 | NADPH + O2 + H+ + 2-Octaprenylphenol -> H2O + NADP + 2-Octaprenyl-6-hydroxyphenol | cytosol | 1.14.13.- | SCATT_RS33625 | -
S-adenosyl-L-methionine:3-(all-trans-octaprenyl)benzene-1,2-diol 2-O-methyltransferase | S-Adenosyl-L-methionine + 2-Octaprenyl-6-hydroxyphenol -> S-Adenosyl-homocysteine + H+ + 2-Octaprenyl-6-methoxyphenol | cytosol | 2.1.1.222 | - | -